Nitrogen metabolism in Corynebacterium glyciniphilum AJ 3170
Subsystem of KBase model GCF_000626675.1, a genome-scale metabolic model of Corynebacterium glyciniphilum AJ 3170. It holds 3 reactions and 2 genes.
The model file names no subsystems; reactions are grouped by the subsystem or pathway that their identifiers have in BiGG, VMH, KEGG or MetaCyc, so a group may be only a fragment of its pathway.

reaction | equation | compartment | EC | gene rule | PMID
carbonate hydro-lyase (carbon-dioxide-forming) | H+ + H2CO3 <=> H2O + CO2 | cytosol | 4.2.1.1 | CGLY_RS13655 | -
nitric oxide, NAD(P)H2:oxygen oxidoreductase | NADH + 2 O2 + 2 NO <=> NAD + H+ + 2 Nitrate | cytosol | 1.14.12.17 | CGLY_RS13740 | -
nitric oxide, NADPH2:oxygen oxidoreductase | NADPH + 2 O2 + 2 NO <=> NADP + H+ + 2 Nitrate | cytosol | 1.14.12.17 | CGLY_RS13740 | -

Genes: CGLY_RS13655, CGLY_RS13740